Fatty acid oxidation in Salmonella enterica subsp enterica serovar Paratyphi C strain
Subsystem of AGORA2 Salmonella enterica subsp enterica serovar Paratyphi C strain, a genome-scale metabolic model of Salmonella enterica subsp enterica serovar Paratyphi C strain, version 2.01. It holds 20 reactions and 18 genes.

1. acetyl-CoA C-acyltransferase (butanoyl-CoA) (r) (ACACT2r), EC 2.3.1.16
   Acetyl-CoA + Butanoyl-CoA <-> 3-Oxohexanoyl-CoA + CoA  (cytosol)
   Genes: (SPC_RS20360 or SPC_RS06610 or WP_000438715.1 or WP_001248135.1) or (WP_000665984.1 or SPC_RS15325 or SPC_RS06610 or SPC_RS20360)
   MetaNetX MNXR343

2. acetyl-CoA C-acyltransferase (hexanoyl-CoA) (r) (ACACT3r), EC 2.3.1.16
   Acetyl-CoA + Hexanoyl-CoA (n-C6:0CoA) <-> 3-Oxooctanoyl-CoA + CoA  (cytosol)
   Genes: WP_001248135.1 or SPC_RS20360 or WP_000438715.1 or SPC_RS06610
   MetaNetX MNXR344

3. acetyl-CoA C-acyltransferase (octanoyl-CoA) (r) (ACACT4r), EC 2.3.1.16
   Acetyl-CoA + Octanoyl-CoA (n-C8:0CoA) <-> 3-Oxodecanoyl-CoA + CoA  (cytosol)
   Genes: SPC_RS20360 or SPC_RS06610 or WP_000438715.1 or WP_001248135.1
   MetaNetX MNXR345

4. acetyl-CoA C-acyltransferase (decanoyl-CoA) (r) (ACACT5r), EC 2.3.1.16
   Acetyl-CoA + Decanoyl-CoA (n-C10:0CoA) <-> 3-Oxododecanoyl-CoA + CoA  (cytosol)
   Genes: WP_000438715.1 or SPC_RS06610 or SPC_RS20360 or WP_001248135.1
   MetaNetX MNXR346

5. acetyl-CoA C-acyltransferase (dodecanoyl-CoA) (r) (ACACT6r), EC 2.3.1.16
   Acetyl-CoA + Dodecanoyl-CoA (n-C12:0CoA) <-> 3-Oxotetradecanoyl-CoA + CoA  (cytosol)
   Genes: WP_001248135.1 or WP_000438715.1 or SPC_RS06610 or SPC_RS20360
   MetaNetX MNXR347

6. acetyl-CoA C-acyltransferase (tetradecanoyl-CoA) (r) (ACACT7r), EC 2.3.1.16
   Acetyl-CoA + Tetradecanoyl-CoA (n-C14:0CoA) <-> 3-oxopalmitoyl-CoA(4-) + CoA  (cytosol)
   Genes: WP_001248135.1 or SPC_RS20360 or SPC_RS06610 or WP_000438715.1
   MetaNetX MNXR348

7. O-Acylcarnitine acylhydrolase (ACAH)
   H2O + O-Acylcarnitine <-> R total + L-Carnitine + H+  (cytosol)
   Genes: SPC_RS03880 or WP_000815475.1

8. crotonobetainyl-CoA: carnitine CoA transferase (CRNCBCT), EC 2.8.3.21
   L-Carnitine + crotonobetainyl-CoA <-> L-Carnitinyl-CoA + crotonobetaine  (cytosol)
   Genes: SPC_RS00350
   MetaNetX MNXR94174

9. Butyrobetainyl-CoA conversion to crotonobetainyl-CoA (BBTCOAOX)
   gamma-butyrobetainyl-CoA + NAD+ <-> crotonobetainyl-CoA + H+ + NADH  (cytosol)

10. Acylcoa Hydrolase, Cis, Cis-11, 14-Eicosadienoyl Coenzyme A (CE4843HYDc)
   cis,cis-11,14-eicosadienoyl-CoA + H2O -> CoA + Cis,Cis-11,14-Eicosadienoic Acid + H+  (cytosol)
   Genes: SPC_RS07555 or WP_000425482.1

11. (13Z,16Z)-Docosadi-13,16-enoyl-CoA hydrolase (DCOAH)
   (13Z,16Z)-Docosadi-13,16-enoyl-CoA + H2O <-> CoA + 13,16-Docosadienoic acid + 2 H+  (cytosol)
   Genes: SPC_RS07555 or WP_000425482.1

12. fatty-acyl-ACP hydrolase (FA80ACPHi), EC 3.1.2.21
   H2O + Octanoyl-ACP (n-C8:0ACP) -> acyl carrier protein + H+ + octanoate (n-C8:0)  (cytosol)
   Genes: SPC_RS07555 or WP_000425482.1
   MetaNetX MNXR82687

13. Acetyl Coenzyme A Acp Transacylase (ACOATA), EC 2.3.1.38
   acyl carrier protein + Acetyl-CoA <-> Acetyl-ACP + CoA  (cytosol)
   Genes: SPC_RS12705 and SPC_RS12725
   MetaNetX MNXR35617

14. fatty-acyl-ACP hydrolase (FAACPH)
   Decanoyl-ACP (n-C10:0ACP) + H2O <-> acyl carrier protein + caprate + H+  (cytosol)
   Genes: SPC_RS07555 or WP_000425482.1

15. Malonyl Coenzyme A-Acp Transacylase (MCOATA), EC 2.3.1.85
   acyl carrier protein + Malonyl-CoA <-> CoA + Malonyl-[acyl-carrier protein]  (cytosol)
   Genes: SPC_RS12720
   MetaNetX MNXR35619

16. (3S)-3-Hydroxyacyl-CoA:NAD+ oxidoreductase (HACLCOAOR)
   (S)-3-Hydroxyacyl-CoA + NAD+ <-> 3-Oxoacyl-CoA + H+ + NADH  (cytosol)
   Genes: SPC_RS20365 or SPC_RS06615

17. Palmitoyl Coenzyme A Hydrolase (HMR_0366), EC 3.1.2.2
   clupanodonyl CoA + H2O -> clupanodonic acid + CoA + H+  (cytosol)
   Genes: SPC_RS07555 or WP_000425482.1

18. Palmitoyl Coenzyme A Hydrolase (HMR_0382), EC 3.1.2.2
   11Z,14Z,17Z-Eicosatrienoyl Coenzyme A + H2O -> 11,14,17-Eicosatrienoic acid + CoA + H+  (cytosol)
   Genes: SPC_RS07555 or WP_000425482.1

19. Palmitoyl Coenzyme A Hydrolase (HMR_0414), EC 3.1.2.2
   adrenyl coenzyme A + H2O -> adrenic acid + CoA + H+  (cytosol)
   Genes: WP_000425482.1 or SPC_RS07555

20. Palmitoyl-CoA:retinol O-acyltransferase (PCOAAT)
   O2 + Palmitoyl-CoA (n-C16:0CoA) + All-trans-Retinol -> Retinyl Palmitate + CoA + H2O  (cytosol)
   Genes: SPC_RS06870 or WP_000086692.1

Genes: SPC_RS20360, SPC_RS06610, WP_000438715.1, WP_001248135.1, WP_000665984.1, SPC_RS15325, SPC_RS03880, WP_000815475.1, SPC_RS12705, SPC_RS12725, SPC_RS07555, WP_000425482.1, SPC_RS00350, SPC_RS20365, SPC_RS06615, SPC_RS12720, SPC_RS06870, WP_000086692.1